Lactobacillus taiwanensis strain 103n (Tjmoutinho/Lactobacillus): Galactose metabolism
Organism: Lactobacillus taiwanensis
15 reactions and 14 genes.
The model file names no subsystems; reactions are grouped by the subsystem or pathway that their identifiers have in BiGG, VMH, KEGG or MetaCyc, so a group may be only a fragment of its pathway.

reaction | equation | compartment | EC | gene rule | PMID
UTP:D-Tagatose 6-phosphate 1-phosphotransferase | UTP + D-Tagatose 6-phosphate <-> UDP + H+ + D-Tagatose 1,6-biphosphate | cytosol | 2.7.1.11 | 508451_._24_._peg_._815 or 508451_._24_._peg_._816 | -
CTP:D-Tagatose 6-phosphate 1-phosphotransferase | CTP + D-Tagatose 6-phosphate <-> H+ + CDP + D-Tagatose 1,6-biphosphate | cytosol | 2.7.1.11 | 508451_._24_._peg_._815 or 508451_._24_._peg_._816 | -
ATP:D-tagatose-6-phosphate 1-phosphotransferase | ATP + D-Tagatose 6-phosphate <-> ADP + H+ + D-Tagatose 1,6-biphosphate | cytosol | 2.7.1.11, 2.7.1.144, 2.7.1.56 | 508451_._24_._peg_._1630 or 508451_._24_._peg_._1103 or (508451_._24_._peg_._815 or 508451_._24_._peg_._816) or 508451_._24_._peg_._1416 | -
ITP:D-Tagatose 6-phosphate 1-phosphotransferase | ITP + D-Tagatose 6-phosphate <-> H+ + IDP + D-Tagatose 1,6-biphosphate | cytosol | 2.7.1.11 | 508451_._24_._peg_._815 or 508451_._24_._peg_._816 | -
D-tagatose 1,6-bisphosphate D-glyceraldehyde-3-phosphate-lyase (glycerone-phosphate-forming) | D-Tagatose 1,6-biphosphate <-> Glycerone-phosphate + Glyceraldehyde3-phosphate | cytosol | 4.1.2.40 | 508451_._24_._peg_._603 | -
UDPglucose 4-epimerase | UDP-glucose <-> UDP-galactose | cytosol | 5.1.3.2 | 508451_._24_._peg_._1422 or 508451_._24_._peg_._1977 | -
UDP-D-galactopyranose furanomutase | UDP-galactose <-> UDP-D-galacto-1,4-furanose | cytosol | 5.4.99.9 | 508451_._24_._peg_._1155 | -
UTP:alpha-D-galactose-1-phosphate uridylyltransferase | UTP + D-Galactose 1-phosphate <-> PPi + UDP-galactose | cytosol | 2.7.7.10 | 508451_._24_._peg_._1415 or 508451_._24_._peg_._1590 | -
a-galactosidase (stachyose) | H2O + Stachyose -> Galactose + Melitose | cytosol | 3.2.1.22 | 508451_._24_._peg_._1034 | -
melibiose galactohydrolase | H2O + Melibiose <-> D-Glucose + Galactose | cytosol | 3.2.1.22 | 508451_._24_._peg_._1034 | -
ATP:D-galactose 1-phosphotransferase | ATP + Galactose <-> ADP + H+ + D-Galactose 1-phosphate | cytosol | 2.7.1.6 | 508451_._24_._peg_._1416 | -
Raffinose galactohydrolase | H2O + Melitose -> Sucrose + Galactose | cytosol | 3.2.1.22 | 508451_._24_._peg_._1034 | -
sucrose glucohydrolase | H2O + Sucrose -> D-Glucose + D-Fructose | cytosol | 3.2.1.10, 3.2.1.20, 3.2.1.48 | 508451_._24_._peg_._1307 | -
Lactose 6-phosphate 6-phosphogalactohydrolase | H2O + Lactose-6-phosphate -> beta-D-Glucose + 6-Phospho-D-galactose | cytosol | 3.2.1.85 | 508451_._24_._peg_._91 | -
rxn03838 | H2O + Manninotriose -> Galactose + Melibiose | cytosol | 3.2.1.22 | 508451_._24_._peg_._1034 | -

Genes: 508451_._24_._peg_._815, 508451_._24_._peg_._816, 508451_._24_._peg_._1630, 508451_._24_._peg_._1103, 508451_._24_._peg_._1416, 508451_._24_._peg_._1422, 508451_._24_._peg_._1977, 508451_._24_._peg_._603, 508451_._24_._peg_._1307, 508451_._24_._peg_._1155, 508451_._24_._peg_._1034, 508451_._24_._peg_._1415, 508451_._24_._peg_._1590, 508451_._24_._peg_._91